Thiamine metabolism in Coprococcus comes ATCC 27758
Subsystem of AGORA 1.03 Coprococcus comes ATCC 27758, a genome-scale metabolic model of Coprococcus comes ATCC 27758. It holds 9 reactions and 13 genes.

reaction | equation | compartment | EC | gene rule | PMID
AHMMPS: 4-amino-5-hydroxymethyl-2-methylpyrimidine synthetase | 5-amino-1-(5-phospho-D-ribosyl)imidazole + H2O -> 4-Amino-5-hydroxymethyl-2-methylpyrimidine + glycolaldehyde + 0.5 O2 + phosphate | cytosol | - | 470146.3.peg.2522 | -
AMPMS2: 4-amino-2-methyl-5-phosphomethylpyrimidine synthetase | 5-amino-1-(5-phospho-D-ribosyl)imidazole + H2O + NAD+ -> 4-Amino-2-methyl-5-phosphomethylpyrimidine + 2 Formate + 3 H+ + NADH | cytosol | - | 470146.3.peg.2522 | -
PMPK: phosphomethylpyrimidine kinase | 4-Amino-2-methyl-5-phosphomethylpyrimidine + ATP -> 2-Methyl-4-amino-5-hydroxymethylpyrimidine diphosphate + ADP | cytosol | 2.7.4.7 | - | -
TMPPP: thiamine-phosphate diphosphorylase | 2-Methyl-4-amino-5-hydroxymethylpyrimidine diphosphate + 4-Methyl-5-(2-phosphoethyl)-thiazole + H+ -> Diphosphate + Thiamin monophosphate | cytosol | 2.5.1.3 | 470146.3.peg.2667 or 470146.3.peg.79 | -
THMP: Thiamin Phosphatase | H2O + Thiamin monophosphate -> phosphate + Thiamin | cytosol | 3.1.3.2 | - | -
TMDPK: Thiamin Pyrophosphokinase (Ec 2.7.6.2) | ATP + Thiamin -> AMP + H+ + Thiamine diphosphate | cytosol | 2.7.6.2 | 470146.3.peg.1661 | -
TMPK: thiamine-phosphate kinase | ATP + Thiamin monophosphate -> ADP + Thiamine diphosphate | cytosol | 2.7.4.16 | 470146.3.peg.757 | -
HETZK: hydroxyethylthiazole kinase | 4-Methyl-5-(2-hydroxyethyl)-thiazole + ATP -> 4-Methyl-5-(2-phosphoethyl)-thiazole + ADP + H+ | cytosol | 2.7.1.50 | 470146.3.peg.2666 | -
THZPSN: thiazole phosphate synthesis | ATP + L-cysteine + 1-deoxy-D-xylulose 5-phosphate + L-tyrosine -> 4-Hydroxy-benzyl alcohol + 4-Methyl-5-(2-phosphoethyl)-thiazole + L-alanine + AMP + CO2 + H2O + H+ + Diphosphate | cytosol | - | (470146.3.peg.1715 and 470146.3.peg.75 and 470146.3.peg.76 and 470146.3.peg.77 and 470146.3.peg.78) or (470146.3.peg.1790 and 470146.3.peg.75 and 470146.3.peg.76 and 470146.3.peg.77 and 470146.3.peg.78) or (470146.3.peg.2953 and 470146.3.peg.75 and 470146.3.peg.76 and 470146.3.peg.77 and 470146.3.peg.78) | -

Genes: 470146.3.peg.2522, 470146.3.peg.2666, 470146.3.peg.1715, 470146.3.peg.75, 470146.3.peg.76, 470146.3.peg.77, 470146.3.peg.78, 470146.3.peg.1790, 470146.3.peg.2953, 470146.3.peg.1661, 470146.3.peg.757, 470146.3.peg.2667, 470146.3.peg.79